Valine, leucine and isoleucine biosynthesis - Chlamydia trachomatis RC-F/69
KEGG pathway ctcf00290
Organism: Chlamydia trachomatis RC-F/69 (Prokaryotes > Bacteria > Chlamydiota > Chlamydia)
Genes are placed on KEGG's reference pathway by orthology. The organism may not use every step.
Class: Metabolism > Amino acid metabolism

Reactions:
  3-Methyl-2-oxobutanoic acid => L-Valine. L-Valine + H2O + NAD+ <=> 3-Methyl-2-oxobutanoic acid + Ammonia + NADH + H+ (R01434, EC 1.4.1.9). Catalysed by leucine dehydrogenase: CTRC69_04125.
  (S)-3-Methyl-2-oxopentanoic acid => L-Isoleucine. L-Isoleucine + NAD+ + H2O <=> (S)-3-Methyl-2-oxopentanoic acid + Ammonia + NADH + H+ (R02196, EC 1.4.1.9). Catalysed by leucine dehydrogenase: CTRC69_04125.
  L-Leucine <=> 4-Methyl-2-oxopentanoate. L-Leucine + H2O + NAD+ <=> 4-Methyl-2-oxopentanoate + Ammonia + NADH + H+ (R01088, EC 1.4.1.9). Catalysed by leucine dehydrogenase: CTRC69_04125.
